# De Novo Triacylglycerol Biosynthesis TG(i-20:0/18:0/19:0) (SMP0111127, PW112170)

Organism: Bos taurus
Category: Metabolic
Propagated by homology from PW040952

## Reactions
1. NADH + Dihydroxyacetone phosphate + Hydrogen Ion => NAD + Glycerol 3-phosphate; catalysed by Glycerol-3-phosphate dehydrogenase [NAD(+)], cytoplasmic (GPD1)
2. Isoeicosanoyl-CoA + Glycerol 3-phosphate => Coenzyme A + LPA(i-20:0/0:0); catalysed by Dihydroxyacetone phosphate acyltransferase (GNPAT)
3. Transport: LPA(i-20:0/0:0) [Mitochondrial Outer Membrane] => LPA(i-20:0/0:0) [Endoplasmic Reticulum Membrane]
4. LPA(i-20:0/0:0) + Stearoyl-CoA => Coenzyme A + PA(i-20:0/18:0); catalysed by 1-acyl-sn-glycerol-3-phosphate acyltransferase alpha (AGPAT1)
5. PA(i-20:0/18:0) + Water => DG(i-20:0/18:0/0:0) + Phosphate; catalysed by Lipin 1 (LPIN1)
6. Nonadecanoyl-CoA + DG(i-20:0/18:0/0:0) => Coenzyme A + TG(i-20:0/18:0/19:0); catalysed by Diacylglycerol O-acyltransferase 1 (DGAT1)

## Linked pathways
Glycolysis via Dihydroxyacetone phosphate

## Proteins
Glycerol-3-phosphate dehydrogenase [NAD(+)], cytoplasmic (GPD1, Q5EA88); Dihydroxyacetone phosphate acyltransferase (GNPAT, A4IF87); Lipin 1 (LPIN1, E1BPE8); Diacylglycerol O-acyltransferase 1 (DGAT1, Q8MK44); 1-acyl-sn-glycerol-3-phosphate acyltransferase alpha (AGPAT1, Q95JH2)

## Metabolites
Coenzyme A; DG(i-20:0/18:0/0:0); Dihydroxyacetone phosphate; Glycerol 3-phosphate; Hydrogen Ion; Isoeicosanoyl-CoA; LPA(i-20:0/0:0); NAD; NADH; Nonadecanoyl-CoA; PA(i-20:0/18:0); Phosphate; Stearoyl-CoA; TG(i-20:0/18:0/19:0); Water

## Description
A triglyceride (TG, triacylglycerol, TAG, or triacylglyceride) is an ester derived from glycerol and three fatty acids. Triglycerides are the main constituents of body fat in humans and other animals, as well as vegetable fat. They are also present in the blood to enable the bidirectional transference of adipose fat and blood glucose from the liver, and are a major component of human skin oils (Wikipedia). De novo biosynthesis of triglycerides is also known as the phosphatidic acid pathway, and it is mainly associated with the liver and adipose tissue. All membrane-localized enzymes are coloured dark green in the image. First, dihydroxyacetone phosphate (or glycerone phosphate) from glycolysis is used by the cytosolic enzyme glycerol-3-phosphate dehydrogenase [NAD(+)] to synthesize sn-glycerol 3-phosphate. Second, the mitochondrial outer membrane enzyme glycerol-3-phosphate acyltransferase esterifies an acyl-group to the sn-1 position of sn-glycerol 3-phosphate to form 1-acyl-sn-glycerol 3-phosphate (lysophosphatidic acid or LPA). The next three steps are localized to the endoplasmic reticulum membrane. The enzyme 1-acyl-sn-glycerol-3-phosphate acyltransferase converts LPA into phosphatidic acid (1,2-diacyl-sn-glycerol 3-phosphate) by esterifying an acyl-group to the sn-2 position of the glycerol backbone. Next, magnesium-dependent phosphatidate phosphatase catalyzes the conversion of phosphatidic acid into diacylglycerol. Last, the enzyme diacylglycerol O-acyltransferase synthesizes triacylglycerol from diacylglycerol and a fatty acyl-CoA.

## References
PMID 8944226